One subsystem of 183670.0 (lanl/friendlyNets), a genome-scale metabolic model of Macromonas bipunctata: 13 reactions and 7 genes.
The model file names no subsystems; reactions are grouped by the subsystem or pathway that their identifiers have in BiGG, VMH, KEGG or MetaCyc, so a group may be only a fragment of its pathway.

- 2-Oxoglutarate + L-Tyrosine <-> L-Glutamate + p-hydroxyphenylpyruvate in the cytosol. L-Tyrosine:2-oxoglutarate aminotransferase (EC 2.6.1.1, 2.6.1.5, 2.6.1.57), encoded by WP_101101263.1 or WP_101103206.1.
- O2 + p-hydroxyphenylpyruvate -> Homogentisate + CO2 in the cytosol. 4-Hydroxyphenylpyruvate:oxygen oxidoreductase (hydroxylating,decarboxylating) (EC 1.13.11.27), encoded by WP_101102940.1 or WP_205758214.1.
- 2-Octaprenyl-3-methyl-6-methoxy-1,4-benzoquinone + NADPH + O2 + H+ -> H2O + NADP + 2-Octaprenyl-3-methyl-5-hydroxy-6-methoxy-1,4-benzoquinone in the cytosol. 2-Octaprenyl-3-methyl-6-methoxy-1,4-benzoquinone ,NADPH2:oxygen oxidoreductase (EC 1.14.13.-), encoded by WP_101103774.1.
- S-Adenosyl-L-methionine + 2-Octaprenyl-3-methyl-5-hydroxy-6-methoxy-1,4-benzoquinone <-> S-Adenosyl-homocysteine + H+ + Ubiquinone-8 in the cytosol. 3-demethylubiquinone-9 3-o-methyltransferase (EC 2.1.1.64), encoded by WP_101103058.1 or WP_101103058.1.
- 2-Octaprenyl-6-hydroxyphenol + S-Adenosyl-L-methionine <-> 2-Octaprenyl-6-methoxyphenol + S-Adenosyl-homocysteine + H+ in the cytosol. S-adenosyl-L-methionine:3-(all-trans-octaprenyl)benzene-1,2-diol 2-O-methyltransferase (EC 2.1.1.222), encoded by WP_101103058.1 or WP_101103058.1.
- Chorismate -> Pyruvate + 4-Hydroxybenzoate in the cytosol. chorismate pyruvate-lyase (4-hydroxybenzoate-forming) (EC 4.1.3.40), no gene assigned.
- 4-Hydroxybenzoate + Solanesyl diphosphate -> Nonaprenyl-4-hydroxybenzoate + PPi + H+ in the cytosol. solanesyl-diphosphate:4-hydroxybenzoate nonaprenyltransferase (EC 2.5.1.39), encoded by WP_101102004.1.
- 4-Hydroxybenzoate + Farnesylfarnesylgeraniol -> 3-Octaprenyl-4-hydroxybenzoate + PPi + H+ in the cytosol. all-trans-octaprenyl-diphosphate:4-hydroxybenzoate 3-octaprenyltransferase (EC 2.5.1.-, 2.5.1.39), encoded by WP_101102004.1.
- Chorismate -> Isochorismate in the cytosol. Chorismate hydroxymutase (EC 5.4.4.2, 5.4.99.6), no gene assigned.
- 2-Oxoglutarate + H+ + Isochorismate -> CO2 + 2-Succinyl-5-enolpyruvyl-6-hydroxy-3-cyclohexene-1-carboxylate in the cytosol. 2-succinyl-5-enolpyruvyl-6-hydroxy-3-cyclohexene-1-carboxylate synthase (EC 2.2.1.9), no gene assigned.
- 2-Succinyl-5-enolpyruvyl-6-hydroxy-3-cyclohexene-1-carboxylate -> SHCHC + Pyruvate in the cytosol. 2-succinyl-6-hydroxy-2,4-cyclohexadiene-1-carboxylate synthase (EC 4.2.99.20), no gene assigned.
- SHCHC -> H2O + Succinylbenzoate in the cytosol. (1R,6R)-6-hydroxy-2-succinylcyclohexa-2,4-diene-1-carboxylate hydrolyase (2-succinylbenzoate-forming) (EC 4.2.1.113), no gene assigned.
- Succinylbenzoate + ATP + CoA -> PPi + AMP + H+ + Succinylbenzoyl-CoA in the cytosol. O-Succinylbenzoate:CoA ligase (AMP-forming) (EC 6.2.1.26), no gene assigned.

Subsystem: Ubiquinone and other terpenoid-quinone biosynthesis